One subsystem of AGORA2 Pseudomonas putida TRO1, a genome-scale metabolic model of Pseudomonas putida TRO1, version 2.01: 181 reactions and 24 genes (part 2 of 2).
Reactions are grouped by the subsystem they have in other AGORA2 strains.

- H+ + Phosphatidylserine (14-methyl-hexadecanoyl, anteiso-C17) → CO2 + Phosphatidylethanolamine (14-methyl-hexadecanoyl, anteiso-C17) in the cytoplasm. anteisoheptadecanoyl-phosphatidylserine decarboxylase (EC 4.1.1.65), encoded by C206_RS16985.
- Glycerol 3-phosphate + H+ + fa1coa,Iso-C14:0 CoA Isotetradecanoyl-CoA → 1-isotetradecanoyl-sn-glycerol 3-phosphate (12-methyl-tridecanoyl, iso-C14) + CoA in the cytoplasm. isotetradecanoyl-glycerol-3-phosphate O-acyltransferase (EC 2.3.1.15), encoded by C206_RS03220 or (C206_RS14685 and C206_RS18835).
- 1-isotetradecanoyl-sn-glycerol 3-phosphate (12-methyl-tridecanoyl, iso-C14) + fa1coa,Iso-C14:0 CoA Isotetradecanoyl-CoA → CoA + H+ + 1,2-diisotetradecanoyl-sn-glycerol 3-phosphate (12-methyl-tridecanoyl, iso-C14) in the cytoplasm. isotetradecanoyl-1-acylglycerol-3-phosphate O-acyltransferase (EC 2.3.1.51), encoded by C206_RS02455 or C206_RS23940 or C206_RS04725.
- CTP + H+ + 1,2-diisotetradecanoyl-sn-glycerol 3-phosphate (12-methyl-tridecanoyl, iso-C14) → CDP-1,2-diisotetradecanoylglycerol (12-methyl-tridecanoyl, iso-C14) + Diphosphate in the cytoplasm. isotetradecanoyl-phosphatidate cytidylyltransferase (EC 2.7.7.41), encoded by C206_RS03115.
- CDP-1,2-diisotetradecanoylglycerol (12-methyl-tridecanoyl, iso-C14) + Glycerol 3-phosphate → CMP + H+ + Phosphatidylglycerophosphate (12-methyltridecanoyl, iso-C14) in the cytoplasm. isotetradecanoyl-CDPdiacylglycerolsn-glycerol-3-phosphate 3-phosphatidyltransferase (EC 2.7.8.5), encoded by C206_RS08775.
- H2O + Phosphatidylglycerophosphate (12-methyltridecanoyl, iso-C14) → Phosphatidylglycerol (12-methyltridecanoyl, iso-C14) + phosphate in the cytoplasm. isotetradecanoyl-Phosphatidylglycerophosphate phosphohydrolase (EC 3.1.3.27), encoded by C206_RS21920.
- CDP-1,2-diisotetradecanoylglycerol (12-methyl-tridecanoyl, iso-C14) + L-serine → CMP + H+ + Phosphatidylserine (12-methyl-tridecanoyl, iso-C14) in the cytoplasm. isotetradecanoyl-CDPdiacylglycerol-serine O-phosphatidyltransferase (EC 2.7.8.8), encoded by C206_RS10770 or C206_RS27475.
- H+ + Phosphatidylserine (12-methyl-tridecanoyl, iso-C14) → CO2 + Phosphatidylethanolamine (12-methyl-tridecanoyl, iso-C14) in the cytoplasm. isotetradecanoyl-phosphatidylserine decarboxylase (EC 4.1.1.65), encoded by C206_RS16985.
- Glycerol 3-phosphate + H+ + fa3coa,Iso-C15:0 CoA Isopentadecanoyl-CoA → 1-isopentadecanoyl-sn-glycerol 3-phosphate (13-methyl-tetradecanoyl, iso-C15) + CoA in the cytoplasm. isopentadecanoyl-glycerol-3-phosphate O-acyltransferase (EC 2.3.1.15), encoded by C206_RS03220 or (C206_RS14685 and C206_RS18835).
- 1-isopentadecanoyl-sn-glycerol 3-phosphate (13-methyl-tetradecanoyl, iso-C15) + fa3coa,Iso-C15:0 CoA Isopentadecanoyl-CoA → CoA + H+ + 1,2-diisopentadecanoyl-sn-glycerol 3-phosphate (13-methyl-tetradecanoyl, iso-C15) in the cytoplasm. isopentadecanoyl-1-acylglycerol-3-phosphate O-acyltransferase (EC 2.3.1.51), encoded by C206_RS02455 or C206_RS23940 or C206_RS04725.
- CTP + H+ + 1,2-diisopentadecanoyl-sn-glycerol 3-phosphate (13-methyl-tetradecanoyl, iso-C15) → CDP-1,2-diisopentadecanoylglycerol (13-methyl-tetradecanoyl, iso-C15) + Diphosphate in the cytoplasm. isopentadecanoyl-phosphatidate cytidylyltransferase (EC 2.7.7.41), encoded by C206_RS03115.
- CDP-1,2-diisopentadecanoylglycerol (13-methyl-tetradecanoyl, iso-C15) + Glycerol 3-phosphate → CMP + H+ + Phosphatidylglycerophosphate (13-methyltetradecanoyl, iso-C15) in the cytoplasm. isopentadecanoyl-CDPdiacylglycerolsn-glycerol-3-phosphate 3-phosphatidyltransferase (EC 2.7.8.5), encoded by C206_RS08775.
- H2O + Phosphatidylglycerophosphate (13-methyltetradecanoyl, iso-C15) → Phosphatidylglycerol (13-methyltetradecanoyl, iso-C15) + phosphate in the cytoplasm. isopentadecanoyl-Phosphatidylglycerophosphate phosphohydrolase (EC 3.1.3.27), encoded by C206_RS21920.
- CDP-1,2-diisopentadecanoylglycerol (13-methyl-tetradecanoyl, iso-C15) + L-serine → CMP + H+ + Phosphatidylserine (13-methyl-tetradecanoyl, iso-C15) in the cytoplasm. isopentadecanoyl-CDPdiacylglycerol-serine O-phosphatidyltransferase (EC 2.7.8.8), encoded by C206_RS27475 or C206_RS10770.
- H+ + Phosphatidylserine (13-methyl-tetradecanoyl, iso-C15) → CO2 + Phosphatidylethanolamine (13-methyl-tetradecanoyl, iso-C15) in the cytoplasm. isopentadecanoyl-phosphatidylserine decarboxylase (EC 4.1.1.65), encoded by C206_RS16985.
- Glycerol 3-phosphate + H+ + fa6coa,Iso-C16:0 CoA Isohexadecanoyl-CoA → 1-isohexadecanoyl-sn-glycerol 3-phosphate (14-methyl-pentadecanoyl, iso-C16) + CoA in the cytoplasm. isohexadecanoyl-glycerol-3-phosphate O-acyltransferase (EC 2.3.1.15), encoded by C206_RS03220 or (C206_RS18835 and C206_RS14685).
- 1-isohexadecanoyl-sn-glycerol 3-phosphate (14-methyl-pentadecanoyl, iso-C16) + fa6coa,Iso-C16:0 CoA Isohexadecanoyl-CoA → CoA + H+ + 1,2-diisohexadecanoyl-sn-glycerol 3-phosphate (14-methyl-pentadecanoyl, iso-C16) in the cytoplasm. isohexadecanoyl-1-acylglycerol-3-phosphate O-acyltransferase (EC 2.3.1.51), encoded by C206_RS04725 or C206_RS23940 or C206_RS02455.
- CTP + H+ + 1,2-diisohexadecanoyl-sn-glycerol 3-phosphate (14-methyl-pentadecanoyl, iso-C16) → CDP-1,2-diisohexadecanoylglycerol (14-methyl-pentadecanoyl, iso-C16) + Diphosphate in the cytoplasm. isohexadecanoyl-phosphatidate cytidylyltransferase (EC 2.7.7.41), encoded by C206_RS03115.
- CDP-1,2-diisohexadecanoylglycerol (14-methyl-pentadecanoyl, iso-C16) + Glycerol 3-phosphate → CMP + H+ + Phosphatidylglycerophosphate (14-methylpentadecanoyl, iso-C16) in the cytoplasm. isohexadecanoyl-CDPdiacylglycerolsn-glycerol-3-phosphate 3-phosphatidyltransferase (EC 2.7.8.5), encoded by C206_RS08775.
- H2O + Phosphatidylglycerophosphate (14-methylpentadecanoyl, iso-C16) → Phosphatidylglycerol (14-methylpentadecanoyl, iso-C16) + phosphate in the cytoplasm. isohexadecanoyl-Phosphatidylglycerophosphate phosphohydrolase (EC 3.1.3.27), encoded by C206_RS21920.
- CDP-1,2-diisohexadecanoylglycerol (14-methyl-pentadecanoyl, iso-C16) + L-serine → CMP + H+ + Phosphatidylserine (14-methyl-pentadecanoyl, iso-C16) in the cytoplasm. isohexadecanoyl-CDPdiacylglycerol-serine O-phosphatidyltransferase (EC 2.7.8.8), encoded by C206_RS10770 or C206_RS27475.
- H+ + Phosphatidylserine (14-methyl-pentadecanoyl, iso-C16) → CO2 + Phosphatidylethanolamine (14-methyl-pentadecanoyl, iso-C16) in the cytoplasm. isohexadecanoyl-phosphatidylserine decarboxylase (EC 4.1.1.65), encoded by C206_RS16985.
- Glycerol 3-phosphate + fa11coa, Iso-C17:0 CoA Isoheptadecanoyl-CoA → 1-isoheptadecanoyl-sn-glycerol 3-phosphate (15-methyl-hexadecanoyl, iso-C17) + CoA in the cytoplasm. isoheptadecanoyl-glycerol-3-phosphate O-acyltransferase (EC 2.3.1.15), encoded by C206_RS03220 or (C206_RS14685 and C206_RS18835).
- 1-isoheptadecanoyl-sn-glycerol 3-phosphate (15-methyl-hexadecanoyl, iso-C17) + fa11coa, Iso-C17:0 CoA Isoheptadecanoyl-CoA → CoA + 1,2-diisoheptadecanoyl-sn-glycerol 3-phosphate (15-methyl-hexadecanoyl, iso-C17) in the cytoplasm. isoheptadecanoyl-1-acylglycerol-3-phosphate O-acyltransferase (EC 2.3.1.51), encoded by C206_RS02455 or C206_RS23940 or C206_RS04725.
- CTP + H+ + 1,2-diisoheptadecanoyl-sn-glycerol 3-phosphate (15-methyl-hexadecanoyl, iso-C17) → CDP-1,2-diisoheptadecanoylglycerol (15-methyl-hexadecanoyl, iso-C17) + Diphosphate in the cytoplasm. isoheptadecanoyl-phosphatidate cytidylyltransferase (EC 2.7.7.41), encoded by C206_RS03115.
- CDP-1,2-diisoheptadecanoylglycerol (15-methyl-hexadecanoyl, iso-C17) + Glycerol 3-phosphate → CMP + H+ + Phosphatidylglycerophosphate (15-methyl-hexadecanoyl, iso-C17) in the cytoplasm. isoheptadecanoyl-CDPdiacylglycerolsn-glycerol-3-phosphate 3-phosphatidyltransferase (EC 2.7.8.5), encoded by C206_RS08775.
- H2O + Phosphatidylglycerophosphate (15-methyl-hexadecanoyl, iso-C17) → Phosphatidylglycerol (15-methyl-hexadecanoyl, iso-C17) + phosphate in the cytoplasm. isoheptadecanoyl-Phosphatidylglycerophosphate phosphohydrolase (EC 3.1.3.27), encoded by C206_RS21920.
- CDP-1,2-diisoheptadecanoylglycerol (15-methyl-hexadecanoyl, iso-C17) + L-serine → CMP + H+ + Phosphatidylserine (15-methyl-hexadecanoyl, iso-C17) in the cytoplasm. isoheptadecanoyl-CDPdiacylglycerol-serine O-phosphatidyltransferase (EC 2.7.8.8), encoded by C206_RS27475 or C206_RS10770.
- H+ + Phosphatidylserine (15-methyl-hexadecanoyl, iso-C17) → CO2 + Phosphatidylethanolamine (15-methyl-hexadecanoyl, iso-C17) in the cytoplasm. isoheptadecanoyl-phosphatidylserine decarboxylase (EC 4.1.1.65), encoded by C206_RS16985.
- Glycerol 3-phosphate + NAD+ ⇌ Dihydroxyacetone phosphate + H+ + NADH in the cytoplasm. Glycerol-3-Phosphate Dehydrogenase (NAD) (EC 1.1.1.94), encoded by C206_RS22545.
- Glycerol 3-phosphate + NADP+ → Dihydroxyacetone phosphate + H+ + NADPH in the cytoplasm. glycerol-3-phosphate dehydrogenase (NADP) (EC 1.1.1.94), encoded by C206_RS22545.
- Glycerol 3-phosphate + Ubiquinone-8 → Dihydroxyacetone phosphate + Ubiquinol-8 in the cytoplasm. glycerol-3-phosphate dehydrogenase (ubiquinone-8) (EC 1.1.99.5), encoded by C206_RS09220.
- Glycerol 3-phosphate + Menaquinone 8 → Dihydroxyacetone phosphate + Menaquinol 8 in the cytoplasm. glycerol-3-phosphate dehydrogenase (menaquinone-8) (EC 1.1.99.5), encoded by C206_RS09220.
- 2-Demethylmenaquinone 8 + Glycerol 3-phosphate → 2-Demethylmenaquinol 8 + Dihydroxyacetone phosphate in the cytoplasm. glycerol-3-phosphate dehydrogenase (demethylmenaquinone-8) (EC 1.1.99.5), encoded by C206_RS09220.
- FAD + Glycerol 3-phosphate → Dihydroxyacetone phosphate + FADH2 in the cytoplasm. glycerol 3 phosphate dehydrogenase FAD irreversible, encoded by C206_RS09220.
- CDP-1,2-ditetradecanoylglycerol + L-serine → CMP + H+ + phosphatidylserine (ditetradecanoyl, n-C14:0) in the cytoplasm. Phosphatidylserine syntase (n-C14:0) (EC 2.7.8.8), encoded by C206_RS10770 or C206_RS27475.
- H+ + phosphatidylserine (ditetradecanoyl, n-C14:0) → CO2 + phosphatidylethanolamine (ditetradecanoyl, n-C14:0) in the cytoplasm. Phosphatidylserine decarboxylase (n-C14:0) (EC 4.1.1.65), encoded by C206_RS16985.
- ATP + CoA + Pimelate → AMP + Pimeloyl-CoA + Diphosphate in the cytoplasm. 6-carboxyhexanoate-CoA ligase (EC 6.2.1.14), no gene assigned.
- 1,2-Diacyl-sn-glycerol (didodecanoyl, n-C12:0) + ATP → ADP + H+ + 1,2-didodecanoyl-sn-glycerol 3-phosphate in the cytoplasm. diacylglycerol kinase (n-C12:0) (EC 2.7.1.107), encoded by C206_RS03555.
- 1,2-Diacyl-sn-glycerol (ditetradecanoyl, n-C14:0) + ATP → ADP + H+ + 1,2-ditetradecanoyl-sn-glycerol 3-phosphate in the cytoplasm. diacylglycerol kinase (n-C14:0) (EC 2.7.1.107), encoded by C206_RS03555.
- 1,2-Diacyl-sn-glycerol (ditetradec-7-enoyl, n-C14:1) + ATP → ADP + H+ + 1,2-ditetradec-7-enoyl-sn-glycerol 3-phosphate in the cytoplasm. diacylglycerol kinase (n-C14:1) (EC 2.7.1.107), encoded by C206_RS03555.
- 1,2-Diacyl-sn-glycerol (dihexadecanoyl, n-C16:0) + ATP → ADP + H+ + 1,2-dihexadecanoyl-sn-glycerol 3-phosphate in the cytoplasm. diacylglycerol kinase (n-C16:0) (EC 2.7.1.107), encoded by C206_RS03555.
- 1,2-Diacyl-sn-glycerol (dihexadec-9-enoyl, n-C16:1) + ATP → ADP + H+ + 1,2-dihexadec-9-enoyl-sn-glycerol 3-phosphate in the cytoplasm. diacylglycerol kinase (n-C16:1) (EC 2.7.1.107), encoded by C206_RS03555.
- 1,2-Diacyl-sn-glycerol (dioctadecanoyl, n-C18:0) + ATP → ADP + H+ + 1,2-dioctadecanoyl-sn-glycerol 3-phosphate in the cytoplasm. diacylglycerol kinase (n-C18:0) (EC 2.7.1.107), encoded by C206_RS03555.
- 1,2-Diacyl-sn-glycerol (dioctadec-11-enoyl, n-C18:1) + ATP → ADP + H+ + 1,2-dioctadec-11-enoyl-sn-glycerol 3-phosphate in the cytoplasm. diacylglycerol kinase (n-C18:1) (EC 2.7.1.107), encoded by C206_RS03555.
- sn-Glycero-3-phosphocholine + H2O → Choline + Glycerol 3-phosphate + H+ in the cytoplasm. Glycerophosphodiester Phosphodiesterase (Glycerophosphocholine) (EC 3.1.4.2, 3.1.4.46), encoded by C206_RS22825.
- 1,2-Dianteisoheptadecanoyl-sn-glycerol + ATP → ADP + H+ + 1,2-dianteisoheptadecanoyl-sn-glycerol 3-phosphate (14-methyl-hexadecanoyl, anteiso-C17) in the cytoplasm. anteisoheptadecanoyl-Diacylglycerol kinase (EC 2.7.1.107), encoded by C206_RS03555.
- 1,2-Dianteisopentadecanoyl-sn-glycerol + ATP → ADP + H+ + 1,2-dianteisopentadecanoyl-sn-glycerol 3-phosphate (12-methyl-tetradecanoyl, anteiso-C15) in the cytoplasm. anteisopentadecanoyl-Diacylglycerol kinase (EC 2.7.1.107), encoded by C206_RS03555.
- 1,2-Diisoheptadecanoyl-sn-glycerol + ATP → ADP + H+ + 1,2-diisoheptadecanoyl-sn-glycerol 3-phosphate (15-methyl-hexadecanoyl, iso-C17) in the cytoplasm. isoheptadecanoyl-Diacylglycerol kinase (EC 2.7.1.107), encoded by C206_RS03555.
- 1,2-Diisohexadecanoyl-sn-glycerol + ATP → ADP + H+ + 1,2-diisohexadecanoyl-sn-glycerol 3-phosphate (14-methyl-pentadecanoyl, iso-C16) in the cytoplasm. isohexadecanoyl-Diacylglycerol kinase (EC 2.7.1.107), encoded by C206_RS03555.
- 1,2-Diisopentadecanoyl-sn-glycerol + ATP → ADP + H+ + 1,2-diisopentadecanoyl-sn-glycerol 3-phosphate (13-methyl-tetradecanoyl, iso-C15) in the cytoplasm. isopentadecanoyl-Diacylglycerol kinase (EC 2.7.1.107), encoded by C206_RS03555.
- 1,2-Diisotetradecanoyl-sn-glycerol + ATP → ADP + H+ + 1,2-diisotetradecanoyl-sn-glycerol 3-phosphate (12-methyl-tridecanoyl, iso-C14) in the cytoplasm. isotetradecanoyl-Diacylglycerol kinase (EC 2.7.1.107), encoded by C206_RS03555.
- 1-Acyl-sn-glycero-3-phosphoethanolamine (n-C12:0) + H2O → laurate + sn-Glycero-3-phosphoethanolamine + H+ in the cytoplasm. Lysophospholipase L1 (2-acylglycerophosphoethanolamine, n-C12:0) (EC 3.1.1.5), encoded by C206_RS13595 or C206_RS11595.
- sn-Glycero-3-phosphoethanolamine + H2O → Ethanolamine + Glycerol 3-phosphate + H+ in the cytoplasm. Glycerophosphodiester phosphodiesterase (Glycerophosphoethanolamine) (EC 3.1.4.46), encoded by C206_RS22825.
- 1-Acyl-sn-glycero-3-phosphoethanolamine (n-C14:0) + H2O → sn-Glycero-3-phosphoethanolamine + H+ + tetradecanoate (n-C14:0) in the cytoplasm. Lysophospholipase L1 (2-acylglycerophosphoethanolamine, n-C14:0) (EC 3.1.1.5), encoded by C206_RS11595 or C206_RS13595.
- 1-Acyl-sn-glycero-3-phosphoethanolamine (n-C14:1) + H2O → sn-Glycero-3-phosphoethanolamine + H+ + tetradecenoate (n-C14:1) in the cytoplasm. Lysophospholipase L1 (2-acylglycerophosphoethanolamine, n-C14:1) (EC 3.1.1.5), encoded by C206_RS11595 or C206_RS13595.
- 1-Acyl-sn-glycero-3-phosphoethanolamine (n-C16:0) + H2O → sn-Glycero-3-phosphoethanolamine + H+ + Hexadecanoate (n-C16:0) in the cytoplasm. Lysophospholipase L1 (2-acylglycerophosphoethanolamine, n-C16:0) (EC 3.1.1.5), encoded by C206_RS13595 or C206_RS11595.
- 1-Acyl-sn-glycero-3-phosphoethanolamine (n-C16:1) + H2O → sn-Glycero-3-phosphoethanolamine + H+ + Hexadecenoate (n-C16:1) in the cytoplasm. Lysophospholipase L1 (2-acylglycerophosphoethanolamine, n-C16:1) (EC 3.1.1.5), encoded by C206_RS11595 or C206_RS13595.
- 1-Acyl-sn-glycero-3-phosphoethanolamine (n-C18:0) + H2O → sn-Glycero-3-phosphoethanolamine + H+ + octadecanoate (n-C18:0) in the cytoplasm. Lysophospholipase L1 (2-acylglycerophosphoethanolamine, n-C18:0) (EC 3.1.1.5), encoded by C206_RS11595 or C206_RS13595.
- 1-Acyl-sn-glycero-3-phosphoethanolamine (n-C18:1) + H2O → sn-Glycero-3-phosphoethanolamine + H+ + octadecenoate (n-C18:1) in the cytoplasm. Lysophospholipase L1 (2-acylglycerophosphoethanolamine, n-C18:1) (EC 3.1.1.5), encoded by C206_RS13595 or C206_RS11595.
- 1-Acyl-sn-glycero-3-phosphoglycerol (n-C12:0) + H2O → laurate + Glycerophosphoglycerol + H+ in the cytoplasm. Lysophospholipase L1 (2-acylglycerophosphoglycerol, n-C12:0) (EC 3.1.1.5), encoded by C206_RS13595 or C206_RS11595.
- Glycerophosphoglycerol + H2O → Glycerol 3-phosphate + Glycerol + H+ in the cytoplasm. Glycerophosphodiester phosphodiesterase (Glycerophosphoglycerol) (EC 3.1.4.46), encoded by C206_RS22825.
- 1-Acyl-sn-glycero-3-phosphoglycerol (n-C14:0) + H2O → Glycerophosphoglycerol + H+ + tetradecanoate (n-C14:0) in the cytoplasm. Lysophospholipase L1 (2-acylglycerophosphoglycerol, n-C14:0) (EC 3.1.1.5), encoded by C206_RS11595 or C206_RS13595.
- 1-Acyl-sn-glycero-3-phosphoglycerol (n-C14:1) + H2O → Glycerophosphoglycerol + H+ + tetradecenoate (n-C14:1) in the cytoplasm. Lysophospholipase L1 (2-acylglycerophosphoglycerol, n-C14:1) (EC 3.1.1.5), encoded by C206_RS13595 or C206_RS11595.
- 1-Acyl-sn-glycero-3-phosphoglycerol (n-C16:0) + H2O → Glycerophosphoglycerol + H+ + Hexadecanoate (n-C16:0) in the cytoplasm. Lysophospholipase L1 (2-acylglycerophosphoglycerol, n-C16:0) (EC 3.1.1.5), encoded by C206_RS13595 or C206_RS11595.
- 1-Acyl-sn-glycero-3-phosphoglycerol (n-C16:1) + H2O → Glycerophosphoglycerol + H+ + Hexadecenoate (n-C16:1) in the cytoplasm. Lysophospholipase L1 (2-acylglycerophosphoglycerol, n-C16:1) (EC 3.1.1.5), encoded by C206_RS13595 or C206_RS11595.
- 1-Acyl-sn-glycero-3-phosphoglycerol (n-C18:0) + H2O → Glycerophosphoglycerol + H+ + octadecanoate (n-C18:0) in the cytoplasm. Lysophospholipase L1 (2-acylglycerophosphoglycerol, n-C18:0) (EC 3.1.1.5), encoded by C206_RS13595 or C206_RS11595.
- 1-Acyl-sn-glycero-3-phosphoglycerol (n-C18:1) + H2O → Glycerophosphoglycerol + H+ + octadecenoate (n-C18:1) in the cytoplasm. Lysophospholipase L1 (2-acylglycerophosphoglycerol, n-C18:1) (EC 3.1.1.5), encoded by C206_RS13595 or C206_RS11595.
- 2-dodecanoyl-sn-glycerol 3-phosphate + H2O → laurate + Glycerol 3-phosphate + 2 H+ in the cytoplasm. Lysophospholipase L2 (2-acylglycerophosphotidate, n-C12:0) (EC 3.1.1.5), encoded by C206_RS13595 or C206_RS11595.
- 2-tetradecanoyl-sn-glycerol 3-phosphate + H2O → Glycerol 3-phosphate + 2 H+ + tetradecanoate (n-C14:0) in the cytoplasm. Lysophospholipase L2 (2-acylglycerophosphotidate, n-C14:0) (EC 3.1.1.5), encoded by C206_RS11595 or C206_RS13595.
- 2-tetradec-7-enoyl-sn-glycerol 3-phosphate + H2O → Glycerol 3-phosphate + 2 H+ + tetradecenoate (n-C14:1) in the cytoplasm. Lysophospholipase L2 (2-acylglycerophosphotidate, n-C14:1) (EC 3.1.1.5), encoded by C206_RS11595 or C206_RS13595.
- 2-hexadecanoyl-sn-glycerol 3-phosphate + H2O → Glycerol 3-phosphate + 2 H+ + Hexadecanoate (n-C16:0) in the cytoplasm. Lysophospholipase L2 (2-acylglycerophosphotidate, n-C16:0) (EC 3.1.1.5), encoded by C206_RS11595 or C206_RS13595.
- 2-hexadec-9-enoyl-sn-glycerol 3-phosphate + H2O → Glycerol 3-phosphate + 2 H+ + Hexadecenoate (n-C16:1) in the cytoplasm. Lysophospholipase L2 (2-acylglycerophosphotidate, n-C16:1) (EC 3.1.1.5), encoded by C206_RS11595 or C206_RS13595.
- 2-octadecanoyl-sn-glycerol 3-phosphate + H2O → Glycerol 3-phosphate + 2 H+ + octadecanoate (n-C18:0) in the cytoplasm. Lysophospholipase L2 (2-acylglycerophosphotidate, n-C18:0) (EC 3.1.1.5), encoded by C206_RS13595 or C206_RS11595.
- 2-octadec-11-enoyl-sn-glycerol 3-phosphate + H2O → Glycerol 3-phosphate + 2 H+ + octadecenoate (n-C18:1) in the cytoplasm. Lysophospholipase L2 (2-acylglycerophosphotidate, n-C18:1) (EC 3.1.1.5), encoded by C206_RS11595 or C206_RS13595.
- 2-Acyl-sn-glycero-3-phosphoethanolamine (n-C12:0) + H2O → laurate + sn-Glycero-3-phosphoethanolamine + H+ in the cytoplasm. Lysophospholipase L2 (2-acylglycerophosphoethanolamine, n-C12:0) (EC 3.1.1.5), encoded by C206_RS13595 or C206_RS11595.
- 2-Acyl-sn-glycero-3-phosphoethanolamine (n-C14:0) + H2O → sn-Glycero-3-phosphoethanolamine + H+ + tetradecanoate (n-C14:0) in the cytoplasm. Lysophospholipase L2 (2-acylglycerophosphoethanolamine, n-C14:0) (EC 3.1.1.5), encoded by C206_RS11595 or C206_RS13595.
- 2-Acyl-sn-glycero-3-phosphoethanolamine (n-C14:1) + H2O → sn-Glycero-3-phosphoethanolamine + H+ + tetradecenoate (n-C14:1) in the cytoplasm. Lysophospholipase L2 (2-acylglycerophosphoethanolamine, n-C14:1) (EC 3.1.1.5), encoded by C206_RS11595 or C206_RS13595.
- 2-Acyl-sn-glycero-3-phosphoethanolamine (n-C16:0) + H2O → sn-Glycero-3-phosphoethanolamine + H+ + Hexadecanoate (n-C16:0) in the cytoplasm. Lysophospholipase L2 (2-acylglycerophosphoethanolamine, n-C16:0) (EC 3.1.1.5), encoded by C206_RS13595 or C206_RS11595.
- 2-Acyl-sn-glycero-3-phosphoethanolamine (n-C16:1) + H2O → sn-Glycero-3-phosphoethanolamine + H+ + Hexadecenoate (n-C16:1) in the cytoplasm. Lysophospholipase L2 (2-acylglycerophosphoethanolamine, n-C16:1) (EC 3.1.1.5), encoded by C206_RS13595 or C206_RS11595.
- 2-Acyl-sn-glycero-3-phosphoethanolamine (n-C18:0) + H2O → sn-Glycero-3-phosphoethanolamine + H+ + octadecanoate (n-C18:0) in the cytoplasm. Lysophospholipase L2 (2-acylglycerophosphoethanolamine, n-C18:0) (EC 3.1.1.5), encoded by C206_RS11595 or C206_RS13595.
- 2-Acyl-sn-glycero-3-phosphoethanolamine (n-C18:1) + H2O → sn-Glycero-3-phosphoethanolamine + H+ + octadecenoate (n-C18:1) in the cytoplasm. Lysophospholipase L2 (2-acylglycerophosphoethanolamine, n-C18:1) (EC 3.1.1.5), encoded by C206_RS11595 or C206_RS13595.
- 2-Acyl-sn-glycero-3-phosphoglycerol (n-C12:0) + H2O → laurate + Glycerophosphoglycerol + H+ in the cytoplasm. Lysophospholipase L2 (2-acylglycerophosphoglycerol, n-C12:0) (EC 3.1.1.5), encoded by C206_RS11595 or C206_RS13595.
- 2-Acyl-sn-glycero-3-phosphoglycerol (n-C14:0) + H2O → Glycerophosphoglycerol + H+ + tetradecanoate (n-C14:0) in the cytoplasm. Lysophospholipase L2 (2-acylglycerophosphoglycerol, n-C14:0) (EC 3.1.1.5), encoded by C206_RS13595 or C206_RS11595.
- 2-Acyl-sn-glycero-3-phosphoglycerol (n-C14:1) + H2O → Glycerophosphoglycerol + H+ + tetradecenoate (n-C14:1) in the cytoplasm. Lysophospholipase L2 (2-acylglycerophosphoglycerol, n-C14:1) (EC 3.1.1.5), encoded by C206_RS13595 or C206_RS11595.
- 2-Acyl-sn-glycero-3-phosphoglycerol (n-C16:0) + H2O → Glycerophosphoglycerol + H+ + Hexadecanoate (n-C16:0) in the cytoplasm. Lysophospholipase L2 (2-acylglycerophosphoglycerol, n-C16:0) (EC 3.1.1.5), encoded by C206_RS13595 or C206_RS11595.
- 2-Acyl-sn-glycero-3-phosphoglycerol (n-C16:1) + H2O → Glycerophosphoglycerol + H+ + Hexadecenoate (n-C16:1) in the cytoplasm. Lysophospholipase L2 (2-acylglycerophosphoglycerol, n-C16:1) (EC 3.1.1.5), encoded by C206_RS11595 or C206_RS13595.
- 2-Acyl-sn-glycero-3-phosphoglycerol (n-C18:0) + H2O → Glycerophosphoglycerol + H+ + octadecanoate (n-C18:0) in the cytoplasm. Lysophospholipase L2 (2-acylglycerophosphoglycerol, n-C18:0) (EC 3.1.1.5), encoded by C206_RS13595 or C206_RS11595.
- 2-Acyl-sn-glycero-3-phosphoglycerol (n-C18:1) + H2O → Glycerophosphoglycerol + H+ + octadecenoate (n-C18:1) in the cytoplasm. Lysophospholipase L2 (2-acylglycerophosphoglycerol, n-C18:1) (EC 3.1.1.5), encoded by C206_RS11595 or C206_RS13595.

Subsystem: Glycerophospholipid metabolism